ER (cumbof/muODE): L-leucine degradation I
Organism: an organism or community that the file does not name
5 reactions and 2 genes.

1. L-Leucine:2-oxoglutarate aminotransferase, EC 2.6.1.42
   2-Oxoglutarate + L-Leucine ⇌ L-Glutamate + 4MOP  (cytosol)
   Genes: CP001107_1_2104

2. L-Valine:2-oxoglutarate aminotransferase, EC 2.6.1.42
   2-Oxoglutarate + L-Valine ⇌ L-Glutamate + 3-Methyl-2-oxobutanoate  (cytosol)
   Genes: CP001107_1_2104

3. L-Isoleucine:2-oxoglutarate aminotransferase, EC 2.6.1.42
   2-Oxoglutarate + L-Isoleucine ⇌ L-Glutamate + 3MOP  (cytosol)
   Genes: CP001107_1_2104

4. 3-Methylbutanoyl-CoA:(acceptor) 2,3-oxidoreductase, EC 1.3.8.4
   H+ + FAD + Isovaleryl-CoA → FADH2 + Dimethylacryloyl-CoA  (cytosol)
   Genes: CP001107_1_638

5. 3-Methylcrotonoyl-CoA:carbon-dioxide ligase (ADP-forming), EC 6.4.1.4
   ATP + H2CO3 + Dimethylacryloyl-CoA → Phosphate + H+ + ADP + 3-Methylglutaconyl-CoA  (cytosol)

Genes: CP001107_1_2104, CP001107_1_638